Alanine and aspartate metabolism in Mycobacterium abscessus 5S 1212
Subsystem of AGORA2 Mycobacterium abscessus 5S 1212, a genome-scale metabolic model of Mycobacterium abscessus 5S 1212, version 2.01. It holds 9 reactions and 14 genes.
Reactions are grouped by the subsystem they have in other AGORA2 strains.

1. L-alanine dehydrogenase (ALAD_L), EC 1.4.1.1
   L-alanine + H2O + NAD+ -> H+ + NADH + Ammonium + Pyruvate  (cytoplasm)
   Genes: 1001733.3.2000.peg

2. ala-L[c]:3-oxopropanoate aminotransferase (L_ALAOPAT), EC 2.6.1.18
   2-methyl-3-oxopropanoate + L-alanine <-> (S)-3-aminoisobutyric acid + Pyruvate  (cytoplasm)
   Genes: HJ86_RS14430

3. Alanine Racemase (ALAR), EC 5.1.1.1
   L-alanine <-> D-alanine  (cytoplasm)
   Genes: 1001733.3.2729.peg

4. D-alanine--D-alanine ligase (EC 6.3.2.4) (ALAALA)
   2 D-alanine + ATP -> ADP + D-Alanyl-D-alanine + H+ + phosphate  (cytoplasm)

5. Argininosuccinate Lyase (ARGSL), EC 4.3.2.1
   N(omega)-(L-Arginino)succinate <-> L-arginine + Fumarate  (cytoplasm)
   Genes: 1001733.3.1590_26.peg or 1001733.3.4862_25.peg

6. Argininosuccinate Synthase (ARGSS), EC 6.3.4.5
   L-aspartate + ATP + L-citrulline -> AMP + N(omega)-(L-Arginino)succinate + H+ + Diphosphate  (cytoplasm)
   Genes: 1001733.3.1589_23.peg

7. Asparagine Synthase (Glutamine-Hydrolysing) (ASNS1), EC 6.3.5.4
   L-aspartate + ATP + L-glutamine + H2O -> AMP + L-asparagine + L-glutamate + H+ + Diphosphate  (cytoplasm)
   Genes: 1001733.3.1273_11.peg

8. L-Asparagine Amidohydrolase / Cyanoamino Acid Metabolism / Nitrogen Metabolism Ec:3.5.1.1 Ec:3.5.1.38 (r0127)
   L-asparagine + H2O -> L-aspartate + Ammonium  (cytoplasm)
   Genes: 1001733.3.4594_15.peg

9. Aspartate Transaminase (ASPTA), EC 2.6.1.1
   2-Oxoglutarate + L-aspartate <-> L-glutamate + Oxaloacetate  (cytoplasm)
   Genes: 1001733.3.153.peg or 1001733.3.178.peg or 1001733.3.2301.peg or 1001733.3.2564.peg or 1001733.3.3383.peg or 1001733.3.4147.peg